One subsystem of allOutput (diCenzo-GC/Rhizobium_review_article), a genome-scale metabolic model of an organism or community that the file does not name: 3 reactions and 4 genes.
The model file names no subsystems; reactions are grouped by the subsystem or pathway that their identifiers have in BiGG, VMH, KEGG or MetaCyc, so a group may be only a fragment of its pathway.

- ATP + L-Glutamate + L-Cysteine -> ADP + Phosphate + H+ + gamma-Glutamylcysteine in the cytosol. Glutamate--cysteine ligase (EC 6.3.2.2), encoded by smc00825. PROTEIN_ASSOCIATION:GshA;KEGG_RID:R00894;PROTEIN_CLASS:6.3.2.2;SUPPORT_LEVEL:Experimental;REFERENCES:Harrison et al 2005; This study
- ATP + Glycine + gamma-Glutamylcysteine -> ADP + Phosphate + GSH + H+ in the cytosol. Glutathione synthase (EC 6.3.2.3), encoded by smc00419 or smb21586. PROTEIN_ASSOCIATION:(GshB1 or GshB2);KEGG_RID:R00497;PROTEIN_CLASS:6.3.2.3;SUPPORT_LEVEL:Experimental but incomplete;REFERENCES:Harrison et al 2005; This study;One study presented experimental evidence that mutation of the chromosomal gshB1 gene prevented glutathionine biosynthesis, consistent with GshB1 being the only functional protein.  However, in this TnSeq study, gshB1 only appeared to be an essential protein in the absence of pSymA and pSymB, consistent with GshB1 and GshB2 both having this activity.
- NADP + 2 GSH <-> NADPH + H+ + Oxidized glutathione in the cytosol. Glutathione reductase (EC 1.6.4.2, 1.8.1.7), encoded by smc00154. PROTEIN_ASSOCIATION:Gor;KEGG_RID:R00115;PROTEIN_CLASS:1.8.1.7;SUPPORT_LEVEL:Experimental;REFERENCES:This study

Subsystem: Glutathione metabolism